1338_or_mb1_mdr_rdr_dp_mb2_lib_bz_fix (JorgeAEP/JorgeEspejel_MasterThesis): Methylglyoxal Metabolism
Organism: an organism or community that the file does not name
9 reactions and 12 genes.
The model file names no subsystems; reactions are grouped by the subsystem or pathway that their identifiers have in BiGG, VMH, KEGG or MetaCyc, so a group may be only a fragment of its pathway.

1. Aminoacetone:oxygen oxidoreductase(deaminating)(flavin-containing) (AACTOOR), EC 1.4.3.21, 1.4.3.4, 1.4.3.6
   Aminoacetone + H2O + O2 => Hydrogen peroxide + Methylglyoxal + Ammonium  (cytosol)

2. Aldose reductase (methylglyoxal) (ALR2), EC 1.1.1.-
   H+ + Methylglyoxal + NADPH => Acetol cytosol + NADP+  (cytosol)
   Genes: JHFHOD_00381 or JHFHOD_00665 or JHFHOD_01345 or JHFHOD_02968 or JHFHOD_05402 or JHFHOD_05747

3. Glyoxalase III (GLYOX3), EC 4.2.1.130
   H2O + Methylglyoxal => H+ + D-Lactate  (cytosol)
   Genes: JHFHOD_02953

4. D-Lactaldehyde:NAD+ 1-oxidoreductase (LALDO2x), EC 1.1.1.78, 1.1.1.79
   H+ + Methylglyoxal + NADH => D-Lactaldehyde + NAD+  (cytosol)
   Genes: JHFHOD_00381

5. Lacaldehyde reductase (R-propane-1,2-diol forming) (LCARR), EC 1.1.1.77
   H+ + D-Lactaldehyde + NADH <=> (R)-Propane-1,2-diol + NAD+  (cytosol)
   Genes: JHFHOD_00381

6. L-Lactaldehyde:NADP+ 1-oxidoreductase (LALDO3), EC 1.1.1.283, 1.2.1.49
   H+ + Methylglyoxal + NADPH => L-Lactaldehyde + NADP+  (cytosol)
   Genes: JHFHOD_05701

7. Lactoylglutathione lyase (LGTHL), EC 4.4.1.5
   Reduced glutathione + Methylglyoxal => (R)-S-Lactoylglutathione  (cytosol)
   Genes: JHFHOD_00107 or JHFHOD_02724 or JHFHOD_05465

8. Hydroxyacylglutathione hydrolase (GLYOX), EC 3.1.2.6
   H2O + (R)-S-Lactoylglutathione => Reduced glutathione + H+ + D-Lactate  (cytosol)
   Genes: JHFHOD_00107 or JHFHOD_02780

9. Methylglyoxal synthase (MGSA), EC 4.2.3.3
   Dihydroxyacetone phosphate => Methylglyoxal + Phosphate  (cytosol)
   Genes: none (spontaneous)

Genes: JHFHOD_00381, JHFHOD_00665, JHFHOD_01345, JHFHOD_02968, JHFHOD_05402, JHFHOD_05747, JHFHOD_00107, JHFHOD_02780, JHFHOD_02953, JHFHOD_05701, JHFHOD_02724, JHFHOD_05465